Pathway: D-Amino acid metabolism - Blochmannia endosymbiont of Camponotus (Colobopsis) obliquus 757
KEGG pathway ben00470
Organism: Blochmannia endosymbiont of Camponotus (Colobopsis) obliquus 757 (Prokaryotes > Bacteria > Enterobacteria > Blochmanniella)
The steps and any description are KEGG's general ones. This genome's genes are matched to them by orthology.
Class: Metabolism > Metabolism of other amino acids

## Reactions
  D-Alanine => D-Alanyl-D-alanine. ATP + 2 D-Alanine <=> ADP + Orthophosphate + D-Alanyl-D-alanine (R01150, EC 6.3.2.4). Catalysed by D-alanine-D-alanine ligase: ddlA (BOBLI757_479).
  D-Glutamate => UDP-N-acetylmuramoyl-L-alanyl-D-glutamate. ATP + UDP-N-acetylmuramoyl-L-alanine + D-Glutamate <=> ADP + Orthophosphate + UDP-N-acetylmuramoyl-L-alanyl-D-glutamate (R02783, EC 6.3.2.9). Catalysed by UDP-N-acetylmuramoylalanine--D-glutamate ligase: murD (BOBLI757_140).
  L-Glutamate <=> D-Glutamate (R00260, EC 5.1.1.3). Catalysed by glutamate racemase: murI (BOBLI757_605).
  LL-2,6-Diaminoheptanedioate <=> meso-2,6-Diaminoheptanedioate (R02735, EC 5.1.1.7). Catalysed by diaminopimelate epimerase: dapF (BOBLI757_588).
  meso-2,6-Diaminoheptanedioate => L-Lysine. meso-2,6-Diaminoheptanedioate <=> L-Lysine + CO2 (R00451, EC 4.1.1.20). Catalysed by diaminopimelate decarboxylase: lysA (BOBLI757_264).
